One subsystem of 2702.99 (emmamglass/bacterialvaginosis_interactions), a genome-scale metabolic model of Gardnerella vaginalis: 3 reactions and 6 genes.
The model file names no subsystems; reactions are grouped by the subsystem or pathway that their identifiers have in BiGG, VMH, KEGG or MetaCyc, so a group may be only a fragment of its pathway.
The model names genes by KEGG entries, such as mthm:FZP57_05255. These are probably homologs, not this organism's own genes.

1. Udp-N-Acetylmuramoyl-L-Alanyl-D-Glutamate:(L)-Meso-2,6-Diaminoheptanedioate Gamma-Ligase (Adp-Forming), EC 6.3.2.13
   meso-2,6-Diaminopimelate + UDP-N-acetylmuramoyl-L-alanyl-D-glutamate + ATP => UDP-N-acetylmuramoyl-L-alanyl-D-gamma-glutamyl-meso-2-6-diaminopimelate + Phosphate + ADP + H+  (cytosol)
   Genes: mthm:FZP57_05255 or blo:BL1356 or pacd:EGX94_09825

2. UDP-N-acetylmuramoyl-L-alanyl-D-glutamyl-meso-2,6-diaminopimeloyl-D-alanyl-D-alanine synthetase, EC 6.3.2.10, 6.3.2.15
   Ala-Ala + ATP + UDP-N-acetylmuramoyl-L-alanyl-D-gamma-glutamyl-meso-2-6-diaminopimelate <=> UDP-N-acetylmuramoyl-L-alanyl-D-glutamyl-6-carboxy-L-lysyl-D-alanyl- D-alanine + ADP + Phosphate + H+  (cytosol)
   Genes: thu:AC731_011185 or gvh:HMPREF9231_1087

3. N-Succinyl-LL-2,6-diaminoheptanedioate amidohydrolase, EC 3.5.1.18
   N-Succinyl-L-2,6-diaminopimelate + H2O <=> LL-2,6-Diaminopimelate + Succinate  (cytosol)
   Genes: sgo:SGO_0459

Genes: mthm:FZP57_05255, blo:BL1356, pacd:EGX94_09825, thu:AC731_011185, gvh:HMPREF9231_1087, sgo:SGO_0459

Subsystem: Lysine biosynthesis